# Cardiolipin Biosynthesis CL(11:0/i-15:0/17:0/i-17:0) (SMP0614730)

Organism: Rattus norvegicus
Category: Metabolite Pathway / Metabolic
Propagated by homology from SMP0187926

## Description
Cardiolipin (CL) is an important component of the inner mitochondrial membrane where it constitutes about 20% of the total lipid composition. It is essential for the optimal function of numerous enzymes that are involved in mitochondrial energy metabolism (Wikipedia). Cardiolipin biosynthesis occurs mainly in the mitochondria, but there also exists an alternative synthesis route for CDP-diacylglycerol that takes place in the endoplasmic reticulum. This second route may supplement this pathway. All membrane-localized enzymes are coloured dark green in the image. First, dihydroxyacetone phosphate (or glycerone phosphate) from glycolysis is used by the cytosolic enzyme glycerol-3-phosphate dehydrogenase [NAD(+)] to synthesize sn-glycerol 3-phosphate. Second, the mitochondrial outer membrane enzyme glycerol-3-phosphate acyltransferase esterifies an acyl-group to the sn-1 position of sn-glycerol 3-phosphate to form 1-acyl-sn-glycerol 3-phosphate (lysophosphatidic acid or LPA). Third, the enzyme 1-acyl-sn-glycerol-3-phosphate acyltransferase converts LPA into phosphatidic acid (PA or 1,2-diacyl-sn-glycerol 3-phosphate) by esterifying an acyl-group to the sn-2 position of the glycerol backbone. PA is then transferred to the inner mitochondrial membrane to continue cardiolipin synthesis. Fourth, magnesium-dependent phosphatidate cytidylyltransferase catalyzes the conversion of PA into CDP-diacylglycerol. Fifth, CDP-diacylglycerol--glycerol-3-phosphate 3-phosphatidyltransferase synthesizes phosphatidylglycerophosphate (PGP). Sixth, phosphatidylglycerophosphatase and protein-tyrosine phosphatase dephosphorylates PGP to form phosphatidylglycerol (PG). Last, cardiolipin synthase catalyzes the synthesis of cardiolipin by transferring a phosphatidyl group from a second CDP-diacylglycerol to PG. It requires a divalent metal cation cofactor.

## References
PMID 15057822, PMID 22673903, PMID 15489334, PMID 15632090